One subsystem of Alcanivorax-pacificus (paromita98/RECONSTRUCTION-OF-GENOME-SCALE-METABOLIC-MODEL), a genome-scale metabolic model of Isoalcanivorax pacificus: 14 reactions and 7 genes.

reaction | equation | compartment | EC | gene rule | PMID
Acetyl-CoA:acetyl-CoA C-acetyltransferase | 2 Acetyl-CoA <=> CoA + Acetoacetyl-CoA | cytosol | 2.3.1.16, 2.3.1.9 | NZ_CP004387_1_1227813_1226635 or NZ_CP004387_1_124381_123227 or NZ_CP004387_1_2464386_2463169 or NZ_CP004387_1_2850928_2852100 or NZ_CP004387_1_2972515_2971325 | -
(R)-3-Hydroxybutanoyl-CoA:NADP+ oxidoreductase | H+ + NADPH + Acetoacetyl-CoA => NADP + (R)-3-Hydroxybutanoyl-CoA | cytosol | 1.1.1.36 | NZ_CP004387_1_2462977_2460977 or NZ_CP004387_1_2848754_2850901 | -
(3R)-3-Hydroxybutanoyl-CoA hydro-lyase | (R)-3-Hydroxybutanoyl-CoA <=> H2O + Crotonyl-CoA | cytosol | 4.2.1.150 | - | -
(S)-3-Hydroxybutanoyl-CoA hydro-lyase | (S)-3-Hydroxybutyryl-CoA <=> H2O + Crotonyl-CoA | cytosol | 4.2.1.150 | - | -
rxn03874 | H2O + H+ + Crotonyl-CoA <=> 3-Hydroxybutanoyl-CoA | cytosol | 4.2.1.150 | - | -
(S)-3-Hydroxybutanoyl-CoA:NADP+ oxidoreductase | 2 H+ + NADPH + Acetoacetyl-CoA => NADP + 3-Hydroxybutanoyl-CoA | cytosol | 1.1.1.36 | NZ_CP004387_1_2462977_2460977 or NZ_CP004387_1_2848754_2850901 | -
3_Hydroxybutyryl_CoA_reductase | NAD + M_3_Hydroxybutyryl_CoA <=> 2 H+ + NADH + Acetoacetyl-CoA | cytosol | 1.1.1.36 | NZ_CP004387_1_2462977_2460977 or NZ_CP004387_1_2848754_2850901 | -
butanoyl-CoA:acetyl-CoA C-butanoyltransferase | Acetyl-CoA + Butyryl-CoA <=> CoA + 3-Oxohexanoyl-CoA | cytosol | 2.3.1.16 | - | -
(3R)-3-Hydroxyacyl-CoA:NADP+ oxidoreductase | H+ + NADPH + 3-Oxohexanoyl-CoA <=> NADP + (R)-Hydroxyhexanoyl-CoA | cytosol | 1.1.1.36 | NZ_CP004387_1_2462977_2460977 or NZ_CP004387_1_2848754_2850901 | -
(3R)-3-Hydroxyacyl-CoA:NADP+ oxidoreductase | NADP + (R)-3-Hydroxyacyl-CoA <=> H+ + NADPH + 3-Oxoacyl-CoA | cytosol | 1.1.1.36 | NZ_CP004387_1_2462977_2460977 or NZ_CP004387_1_2848754_2850901 | -
(3R)-3-Hydroxyacyl-CoA:NADP+ oxidoreductase | H+ + NADPH + 3-Oxodecanoyl-CoA <=> NADP + (R)-Hydroxydecanoyl-CoA | cytosol | 1.1.1.36 | NZ_CP004387_1_2462977_2460977 or NZ_CP004387_1_2848754_2850901 | -
(R)-Hydroxyacyl-CoA:NADP oxidoreductase | H+ + NADPH + 3-Oxododecanoyl-CoA <=> NADP + (R)-3-Hydroxydodecanoyl-CoA | cytosol | 1.1.1.36 | NZ_CP004387_1_2462977_2460977 or NZ_CP004387_1_2848754_2850901 | -
(3R)-3-Hydroxyacyl-CoA:NADP+ oxidoreductase | H+ + NADPH + 3-Oxotetradecanoyl-CoA <=> NADP + (R)-3-hydroxytetradecanoyl-coa | cytosol | 1.1.1.36 | NZ_CP004387_1_2462977_2460977 or NZ_CP004387_1_2848754_2850901 | -
(3R)-3-Hydroxyacyl-CoA:NADP+ oxidoreductase | H+ + NADPH + 3-Oxooctanoyl-CoA <=> NADP + (R)-Hydroxyoctanoyl-CoA | cytosol | 1.1.1.36 | NZ_CP004387_1_2462977_2460977 or NZ_CP004387_1_2848754_2850901 | -

Genes: NZ_CP004387_1_1227813_1226635, NZ_CP004387_1_124381_123227, NZ_CP004387_1_2464386_2463169, NZ_CP004387_1_2850928_2852100, NZ_CP004387_1_2972515_2971325, NZ_CP004387_1_2462977_2460977, NZ_CP004387_1_2848754_2850901

Subsystem: PWY-8425